Transport reactions in Homo sapiens (part 14 of 21)
Subsystem of blankName (saracardoso/Metabolic_Models), a genome-scale metabolic model of Homo sapiens. It holds 4034 reactions and 586 genes.

2661. Vesicular Transport (MAR02333)
   linolenate [lysosome] -> linolenate [endoplasmic reticulum]
   Evidence: PMID 11023036, 12739169, 12856180, 12883891, 1554704, 18021224, 4553030, 793184, 8725559, 8781017 Closed in the default model.

2662. Vesicular Transport (MAR02335)
   dihomo-gamma-linolenate [lysosome] -> dihomo-gamma-linolenate [endoplasmic reticulum]
   Evidence: PMID 11023036, 12739169, 12856180, 12883891, 1554704, 18021224, 4553030, 793184, 8725559, 8781017 Closed in the default model.

2663. Free Diffusion (MAR02346), EC 4.2.1.1
   formaldehyde [extracellular] <-> formaldehyde [cytosol]
   Evidence: PMID 10938543, 11493685, 12713833, 12747791, 14640555, 17259996, 17504134, 17826101, 7011879, 7672338

2664. MAR08532
   formaldehyde [cytosol] -> formaldehyde [mitochondria] Closed in the default model.

2665. MAR03867
   formaldehyde [cytosol] -> formaldehyde [peroxisome] Closed in the default model.

2666. MAR08531
   formaldehyde [cytosol] -> formaldehyde [lysosome] Closed in the default model.

2667. Facilitated Diffusion (MAR02351), EC 4.2.1.1
   Pi [cytosol] -> Pi [extracellular]
   Evidence: PMID 10938543, 11493685, 12713833, 12747791, 14640555, 17259996, 17504134, 17826101, 7011879, 7672338 Closed in the default model.

2668. Postulated Transport Reaction (MAR02379), EC 2.3.1.86
   palmitoleoyl-CoA [cytosol] <-> palmitoleoyl-CoA [mitochondria]

2669. Utilized Transport (MAR02479)
   gamma-linolenoyl-CoA [cytosol] -> gamma-linolenoyl-CoA [endoplasmic reticulum]
   Evidence: PMID 10049700, 10574970, 11389679, 11557028, 11564694, 12824232, 12930836, 14574404, 16288981, 911815 Closed in the default model.

2670. Utilized Transport (MAR02481)
   dihomo-gamma-linolenoyl-CoA [cytosol] <-> dihomo-gamma-linolenoyl-CoA [endoplasmic reticulum]
   Evidence: PMID 10049700, 10574970, 11389679, 11557028, 11564694, 12824232, 12930836, 14574404, 16288981, 911815

2671. Phosphate Transport In/Out via Na+ Symporter (MAR04411)
   1.5 Na+ [extracellular] + Pi [extracellular] <-> 1.5 Na+ [cytosol] + Pi [cytosol]
   Genes: SLC20A1 or SLC20A2
   Evidence: PMID 12759754

2672. Transport of Acetylcarnitine from Peroxisomes to Cytosol (MAR04645)
   O-acetylcarnitine [peroxisome] <-> O-acetylcarnitine [cytosol]
   Genes: SLC25A20
   Evidence: PMID 11257506

2673. O-Acetylcarnintine Transport into Mitochondria via Diffusion (MAR00060), EC 3.1.3.2
   O-acetylcarnitine [cytosol] <-> O-acetylcarnitine [mitochondria]
   Genes: SLC25A20
   Evidence: PMID 14598172, 977593

2674. Transport of O-Acetylcarnitine (MAR09912)
   Na+ [cytosol] + O-acetylcarnitine [cytosol] <-> Na+ [extracellular] + O-acetylcarnitine [extracellular]
   Genes: SLC22A5

2675. Transport of Acetyl Carnitine (MAR11250)
   O-acetylcarnitine [extracellular] -> O-acetylcarnitine [cytosol] Closed in the default model.

2676. Transport of Dimethylnonanoylcarnitine from Peroxisomes to Cytosol (MAR04782)
   4,8-dimethylnonanoylcarnitine [peroxisome] <-> 4,8-dimethylnonanoylcarnitine [cytosol]
   Genes: SLC25A20

2677. Transport of Docosapentenoylcoa into Peroxisomes. (MAR04793)
   (4Z,7Z,10Z,13Z,16Z)-docosapentaenoyl-CoA [cytosol] + ATP [cytosol] + H2O [cytosol] -> (4Z,7Z,10Z,13Z,16Z)-docosapentaenoyl-CoA [peroxisome] + ADP [cytosol] + H+ [cytosol] + Pi [cytosol]
   Genes: ABCD1 and ABCD2
   Evidence: PMID 18854420

2678. Transport of 13-Docosenoylcoa into Peroxisomes (MAR04803)
   ATP [cytosol] + H2O [cytosol] + 13-Docosenoyl Coenzyme A [cytosol] -> ADP [cytosol] + H+ [cytosol] + Pi [cytosol] + 13-Docosenoyl Coenzyme A [peroxisome]
   Genes: ABCD1 and ABCD2
   Evidence: PMID 18854420

2679. Transport of Behenoylcoa into Peroxisomes (MAR04811)
   ATP [cytosol] + docosanoyl-CoA [cytosol] + H2O [cytosol] -> ADP [cytosol] + docosanoyl-CoA [peroxisome] + H+ [cytosol] + Pi [cytosol]
   Genes: ABCD1 and ABCD2
   Evidence: PMID 18854420

2680. Transport of Nervonylcoa into Peroxisomes (MAR06597)
   (15Z)-tetracosenoyl-CoA [cytosol] + ATP [cytosol] + H2O [cytosol] -> (15Z)-tetracosenoyl-CoA [peroxisome] + ADP [cytosol] + H+ [cytosol] + Pi [cytosol]
   Genes: ABCD1 and ABCD2
   Evidence: PMID 18854420

2681. Transport of Phytanoylcoa from Cytosol to Peroxisomes. (MAR06779)
   ATP [cytosol] + H2O [cytosol] + phytanoyl-CoA [cytosol] -> ADP [cytosol] + H+ [cytosol] + phytanoyl-CoA [peroxisome] + Pi [cytosol]
   Genes: ABCD3
   Evidence: PMID 11356164 Closed in the default model.

2682. Transport of Stearidonylcoa into Peroxisomes. (MAR06816)
   (6Z,9Z,12Z,15Z)-octadecatetraenoyl-CoA [cytosol] + ATP [cytosol] + H2O [cytosol] -> ADP [cytosol] + H+ [cytosol] + Pi [cytosol] + (6Z,9Z,12Z,15Z)-octadecatetraenoyl-CoA [peroxisome]
   Genes: ABCD1

2683. Transport of Alanylalanine by the Apical Pept1 Amino Acid Transporters (MAR06862)
   H+ [extracellular] + D-alanyl-D-alanine [extracellular] -> H+ [cytosol] + D-alanyl-D-alanine [cytosol]
   Genes: SLC15A1
   Evidence: PMID 7858848, 14965252, 14977407, 10330047

2684. Transport of L-Carnosine by the Apical Pept1 Amino Acid Transporters (MAR06871)
   H+ [extracellular] + carnosine [extracellular] -> carnosine [cytosol] + H+ [cytosol]
   Genes: SLC15A1
   Evidence: PMID 7858848, 14965252, 14977407, 10330047 Closed in the default model.

2685. Transport of Carnosine (MAR09821)
   carnosine [extracellular] <-> carnosine [cytosol]

2686. Transport of Glycyl-Glycine by the Apical Pept1 Amino Acid Transporters (MAR06899)
   Glycyl-Glycine [extracellular] -> Glycyl-Glycine [cytosol]
   Genes: SLC15A1
   Evidence: PMID 7858848, 14965252, 14977407, 10330047

2687. Transport of Glycylphenylalanine by the Apical Pept1 Amino Acid Transporters (MAR06900)
   H+ [extracellular] + Glycyl-Phenylalanine [extracellular] -> H+ [cytosol] + Glycyl-Phenylalanine [cytosol]
   Genes: SLC15A1
   Evidence: PMID 7858848, 14965252, 14977407, 10330047 Closed in the default model.

2688. Transport of Glycylsarcosine by the Apical Pept1 Amino Acid Transporters (MAR06917)
   H+ [extracellular] + Glycylsarcosine [extracellular] -> H+ [cytosol] + Glycylsarcosine [cytosol]
   Genes: SLC15A1
   Evidence: PMID 7858848, 14965252, 14977407, 10330047

2689. Transport of L-Histidine by Hpt3 Or Hpt4 Peptide Transporters (MAR07101)
   H+ [lysosome] + histidine [lysosome] -> H+ [cytosol] + histidine [cytosol]
   Genes: SLC15A3 or SLC15A4
   Evidence: PMID 16289537, 12905028, 17681807

2690. Transport of Leucylglycine by the Apical Pept1 Amino Acid Transporters (MAR07148)
   H+ [extracellular] + Leucyl-Glycine [extracellular] -> H+ [cytosol] + Leucyl-Glycine [cytosol]
   Genes: SLC15A1
   Evidence: PMID 7858848, 14965252, 14977407, 10330047 Closed in the default model.

2691. Hydrolysis of Leucylglycine (MAR08979)
   H2O + Leucyl-Glycine -> glycine + leucine  (cytosol) Closed in the default model.

2692. Efflux of Alpha-Tocopherol into the Lyphatics in Chylomicrons (MAR07658)
   alpha-tocopherol [cytosol] + ATP [cytosol] + H2O [cytosol] -> ADP [cytosol] + alpha-tocopherol [extracellular] + H+ [cytosol] + Pi [cytosol]
   Genes: ABCA1
   Evidence: PMID 15213020, 17320165

2693. Transport of 3Aib_D into Mitochondria (MAR07751)
   D-3-amino-isobutanoate [cytosol] <-> D-3-amino-isobutanoate [mitochondria]

2694. Diffusion of S-Adenosyl-L-Homocysteine (MAR07805)
   SAH [mitochondria] <-> SAH [cytosol]
   Evidence: PMID 8283303

2695. Transport of Q10 (MAR07819)
   ubiquinone [extracellular] <-> ubiquinone [cytosol]

2696. Transport of dATP into Mitochondria (MAR07821)
   dATP [cytosol] -> dATP [mitochondria]
   Evidence: PMID 16816105, 17403938 Closed in the default model.

2697. Transport of dCTP into Mitochondria (MAR07823)
   dCTP [cytosol] -> dCTP [mitochondria]
   Evidence: PMID 16816105, 17403938 Closed in the default model.

2698. Transport of dGTP into Mitochondria (MAR07926)
   dGTP [cytosol] -> dGTP [mitochondria]
   Evidence: PMID 16816105, 17403938 Closed in the default model.

2699. Transport of Dihydroxyacetone Phosphate into Cytosol (MAR08111)
   DHAP [mitochondria] -> DHAP [cytosol] Closed in the default model.

2700. MAR04393
   DHAP [cytosol] -> DHAP [peroxisome]
   Evidence: PMID 17045662 Closed in the default model.

2701. Transport of dTTP into Mitochondria (MAR08301)
   dTTP [cytosol] -> dTTP [mitochondria]
   Evidence: PMID 16816105, 17403938 Closed in the default model.

2702. Acid Phosphatase (FMN), Extracellular (MAR08969)
   H2O + FMN -> Pi + riboflavin  (extracellular)
   Genes: ACP1 or ALPI Closed in the default model.

2703. MAR06505
   riboflavin [cytosol] <-> riboflavin [extracellular]

2704. MAR08730
   ATP [cytosol] + H2O [cytosol] + riboflavin [extracellular] -> ADP [cytosol] + H+ [cytosol] + Pi [cytosol] + riboflavin [cytosol]
   Genes: SLC52A3 Closed in the default model.

2705. Secretion of Riboflavin (MAR09910)
   ATP [cytosol] + H2O [cytosol] + riboflavin [cytosol] -> ADP [cytosol] + H+ [cytosol] + Pi [cytosol] + riboflavin [extracellular]
   Genes: SLC52A1 or SLC52A2
   Evidence: PMID 21854757, 20463145 Closed in the default model.

2706. K Transport (MAR08976)
   H+ [cytosol] + K+ [extracellular] -> H+ [extracellular] + K+ [cytosol] Closed in the default model.

2707. Transport of NAD into Mitochondria (MAR08982)
   NAD+ [cytosol] -> NAD+ [mitochondria] Closed in the default model.

2708. (R)-Pantetheine Amidohydrolase (MAR08986)
   H2O + pantetheine -> pantothenate + cysteamine  (extracellular) Closed in the default model.

2709. Cysteamine:Oxygen Oxidoreductase, Extracellular (MAR07817)
   O2 + cysteamine -> H+ + hypotaurine  (extracellular) Closed in the default model.

2710. MAR04721
   Na+ [extracellular] + pantothenate [extracellular] -> Na+ [cytosol] + pantothenate [cytosol]
   Genes: SLC5A6
   Evidence: PMID 10334869, 12603856, 17024033, 9516450

2711. Release of Pantothenate (MAR07191)
   pantothenate [cytosol] -> pantothenate [extracellular]
   Evidence: PMID 21749321

2712. MAR08930
   ATP [cytosol] + H2O [cytosol] + 2 Na+ [extracellular] + pantothenate [extracellular] -> ADP [cytosol] + H+ [cytosol] + 2 Na+ [cytosol] + pantothenate [cytosol] + Pi [cytosol]
   Genes: SLC5A6

2713. MAR09607
   2 Na+ [extracellular] + pantothenate [extracellular] -> 2 Na+ [cytosol] + pantothenate [cytosol]
   Genes: SLC5A6

2714. Pantothenate Sodium Symporter Ii (MAR01636)
   ATP [cytosol] + H2O [cytosol] + Na+ [extracellular] + pantothenate [extracellular] -> ADP [cytosol] + H+ [cytosol] + Na+ [cytosol] + pantothenate [cytosol] + Pi [cytosol]
   Genes: SLC5A6
   Evidence: PMID 10329687, 10334869, 12646417, 15561972, 9516450

2715. Transport of (R)-Pantothenate (MAR09057)
   pantothenate [extracellular] -> pantothenate [cytosol] Closed in the default model.

2716. Diphopshate Transporter, Mitochondrial (MAR08987)
   PPi [cytosol] -> PPi [mitochondria] Closed in the default model.

2717. Phosphopantetheine Adenylyltransferase, Extracellular (MAR08990)
   ATP + H+ + phosphopantetheine -> PPi + dephospho-CoA  (extracellular) Closed in the default model.

2718. Transport of Ubiquinol into Lymph (MAR08991)
   ubiquinol [cytosol] <-> ubiquinol [extracellular]
   Evidence: PMID 17482886

2719. Secretion of Sulfocysteine into Extracellular Space (MAR08994)
   S-Sulfo-L-Cysteine [cytosol] -> S-Sulfo-L-Cysteine [extracellular]
   Evidence: PMID 2621485 Closed in the default model.

2720. Transport of Ubiquinol into Cytosol (MAR08997)
   ubiquinol [mitochondria] <-> ubiquinol [cytosol]

2721. Transport of Ubiquinone into Mitochondria (MAR08998)
   ubiquinone [cytosol] -> ubiquinone [mitochondria] Closed in the default model.

2722. Transport of 3- (4-Hydroxyphenyl)Pyruvate (MAR08999)
   4-hydroxyphenylpyruvate [extracellular] <-> 4-hydroxyphenylpyruvate [cytosol]

2723. MAR06781
   4-hydroxyphenylpyruvate [cytosol] + H+ [cytosol] -> 4-hydroxyphenylpyruvate [mitochondria] + H+ [mitochondria] Closed in the default model.

2724. Transport of 3-Methyl-2-Oxobutanoate (MAR09000)
   3-methyl-2-oxobutyrate [extracellular] <-> 3-methyl-2-oxobutyrate [cytosol]

2725. MAR03746
   3-methyl-2-oxobutyrate [cytosol] <-> 3-methyl-2-oxobutyrate [mitochondria]

2726. 3-Methyl-2-Oxobutanoate Mitochondrial Transport via Proton Symport (MAR00045)
   3-methyl-2-oxobutyrate [cytosol] + H+ [cytosol] -> 3-methyl-2-oxobutyrate [mitochondria] + H+ [mitochondria]
   Evidence: PMID 8428987 Closed in the default model.

2727. Transport of 3-Methyl-2-Oxopentanoate (MAR09001)
   2-oxo-3-methylvalerate [extracellular] <-> 2-oxo-3-methylvalerate [cytosol]

2728. MAR08093
   2-oxo-3-methylvalerate [cytosol] + H+ [cytosol] -> 2-oxo-3-methylvalerate [mitochondria] + H+ [mitochondria]

2729. Transport of 4-Methyl-2-Oxopentanoate (MAR09003)
   4-methyl-2-oxopentanoate [extracellular] <-> 4-methyl-2-oxopentanoate [cytosol]

2730. MAR08099
   4-methyl-2-oxopentanoate [cytosol] + H+ [cytosol] -> 4-methyl-2-oxopentanoate [mitochondria] + H+ [mitochondria]

2731. Transport of 5-S-Methyl-5-Thioadenosine (MAR09004)
   5-methylthioadenosine [extracellular] <-> 5-methylthioadenosine [cytosol]

2732. Transport of 5-Oxoprolinate (MAR09005)
   2 Na+ [extracellular] + 5-oxoproline [extracellular] <-> 5-oxoproline [cytosol] + 2 Na+ [cytosol]

2733. Transport of S-Adenosyl-L-Homocysteine (MAR09006)
   SAH [extracellular] -> SAH [cytosol] Closed in the default model.

2734. Transport of 5-Amino-1- (5-Phospho-D-Ribosyl)Imidazole-4-Carboxamide (MAR09007), EC 1.1.1.44
   AICAR [extracellular] -> AICAR [cytosol] Closed in the default model.

2735. Transport of Anthranilate (MAR09008)
   anthranilate [extracellular] <-> anthranilate [cytosol]

2736. Transport of N-Carbamoyl-L-Aspartate (MAR09009)
   N-carbamoyl-L-aspartate [extracellular] -> N-carbamoyl-L-aspartate [cytosol] Closed in the default model.

2737. Transport of Glyceraldehyde (MAR09060)
   Na+ [extracellular] + glyceraldehyde [extracellular] <-> glyceraldehyde [cytosol] + Na+ [cytosol]

2738. Transport of L-Kynurenine (MAR09274)
   kynurenine [extracellular] -> kynurenine [cytosol]
   Genes: SLC43A1 or SLC43A2 Closed in the default model.

2739. Transport of 3-Ureidopropionate (MAR09526)
   H+ [extracellular] + 3-ureidopropionate [extracellular] -> 3-ureidopropionate [cytosol] + H+ [cytosol] Closed in the default model.

2740. Transport of 3-Ureidopropionate (MAR09533)
   3-ureidopropionate [extracellular] -> 3-ureidopropionate [cytosol] Closed in the default model.

2741. Transport of Kynurenic Acid (MAR09589)
   4-hydroxy-2-quinolinecarboxylic acid [extracellular] -> 4-hydroxy-2-quinolinecarboxylic acid [cytosol] Closed in the default model.

2742. Transport of 3-Hydroxyanthranilate (MAR09723)
   3-hydroxyanthranilate [extracellular] <-> 3-hydroxyanthranilate [cytosol]

2743. Transport of 2-Phospho-D-Glycerate (MAR09820)
   2-phospho-D-glycerate [extracellular] <-> 2-phospho-D-glycerate [cytosol]

2744. Transport of Choline Phosphate (MAR09822)
   phosphocholine [extracellular] <-> phosphocholine [cytosol]

2745. MAR08244
   phosphocholine [cytosol] -> phosphocholine [lysosome] Closed in the default model.

2746. MAR08243
   phosphocholine [cytosol] -> phosphocholine [Golgi apparatus] Closed in the default model.

2747. Choline Phosphate Intracellular Transport (MAR12097)
   phosphocholine [cytosol] -> phosphocholine [nucleus] Closed in the default model.

2748. Transport of Cystine (MAR09823)
   L-cystathionine [extracellular] <-> L-cystathionine [cytosol]

2749. Transport of dCMP (MAR09824)
   dCMP [extracellular] <-> dCMP [cytosol]

2750. DCMPtm (MAR13075)
   dCMP [mitochondria] <-> dCMP [cytosol]

2751. Transport of Dihydroxyacetone Phosphate (MAR09825)
   DHAP [extracellular] -> DHAP [cytosol] Closed in the default model.

2752. Transport of Dimethylglycine (MAR09826)
   dimethylglycine [extracellular] <-> dimethylglycine [cytosol]

2753. MAR08438
   dimethylglycine [cytosol] -> dimethylglycine [mitochondria] Closed in the default model.

2754. Transport of Fumarate (MAR09828)
   fumarate [extracellular] <-> fumarate [cytosol]

2755. MAR03971
   fumarate [cytosol] + Pi [mitochondria] -> fumarate [mitochondria] + Pi [cytosol]
   Genes: SLC25A10 Closed in the default model.

2756. MAR06521
   fumarate [cytosol] + thiosulfate [mitochondria] -> fumarate [mitochondria] + thiosulfate [cytosol]
   Genes: SLC25A10 Closed in the default model.

2757. MAR08741
   fumarate [cytosol] + sulfite [mitochondria] -> fumarate [mitochondria] + sulfite [cytosol]
   Genes: SLC25A10 Closed in the default model.

2758. MAR08742
   fumarate [cytosol] + sulfate [mitochondria] -> fumarate [mitochondria] + sulfate [cytosol]
   Genes: SLC25A10 Closed in the default model.

2759. Transport of Glycerophosphocholine (MAR09829)
   sn-glycerol-3-PC [extracellular] <-> sn-glycerol-3-PC [cytosol]

2760. Transport of D-Glucuronate (MAR09830)
   glucuronate [extracellular] <-> glucuronate [cytosol]

2761. MAR08887
   glucuronate [cytosol] + H+ [cytosol] <-> glucuronate [lysosome] + H+ [lysosome]
   Genes: SLC17A5

2762. MAR08886
   glucuronate [cytosol] -> glucuronate [endoplasmic reticulum] Closed in the default model.

2763. Transport of Xanthine (MAR09833)
   xanthine [extracellular] <-> xanthine [cytosol]

2764. MAR04647
   xanthine [cytosol] -> xanthine [peroxisome] Closed in the default model.

2765. Transport of XMP (MAR09834)
   xanthosine-5-phosphate [extracellular] -> xanthosine-5-phosphate [cytosol] Closed in the default model.

2766. Transport of Xanthosine (MAR09835)
   xanthosine [extracellular] <-> xanthosine [cytosol]

2767. Transport of 3-Phospho-D-Glycerate (MAR09836)
   3-phospho-D-glycerate [extracellular] <-> 3-phospho-D-glycerate [cytosol]

2768. MAR04367
   3-phospho-D-glycerate [cytosol] -> 3-phospho-D-glycerate [mitochondria]
   Evidence: PMID 4358819 Closed in the default model.

2769. Transport of UDP-Glucuronate (MAR09837)
   UDP-glucuronate [extracellular] <-> UDP-glucuronate [cytosol]

2770. MAR07568, EC 2.4.1.212
   UDP-glucuronate [cytosol] + UDP-N-acetylglucosamine [cytosol] -> 2 H+ [cytosol] + hyaluronan biosynthesis, precursor 1 [extracellular] + 2 UDP [cytosol]
   Genes: HAS3 or HAS1 or HAS2 Closed in the default model.

2771. MAR07569, EC 2.4.1.212
   hyaluronan biosynthesis, precursor 1 [extracellular] + UDP-glucuronate [cytosol] + UDP-N-acetylglucosamine [cytosol] -> 2 H+ [cytosol] + hyaluronate [extracellular] + 2 UDP [cytosol]
   Genes: HAS3 or HAS1 or HAS2 Closed in the default model.

2772. MAR07570
   hyaluronate [extracellular] -> hyaluronate [lysosome]

2773. MAR04123
   UDP-glucuronate [cytosol] -> UDP-glucuronate [endoplasmic reticulum]
   Evidence: PMID 16611737, 18307097 Closed in the default model.

2774. Transport of IMP (MAR09838)
   IMP [extracellular] <-> IMP [cytosol]

2775. Transport of Glycerophosphoric Acid (MAR09839)
   sn-glycerol-3-phosphate [extracellular] <-> sn-glycerol-3-phosphate [cytosol]

2776. MAR06389
   Pi [mitochondria] + sn-glycerol-3-phosphate [cytosol] -> Pi [cytosol] + sn-glycerol-3-phosphate [mitochondria]
   Genes: SLC37A1
   Evidence: PMID 12811562 Closed in the default model.

2777. MAR08891
   sn-glycerol-3-phosphate [cytosol] -> sn-glycerol-3-phosphate [mitochondria]

2778. MAR05414
   sn-glycerol-3-phosphate [cytosol] -> sn-glycerol-3-phosphate [peroxisome]
   Evidence: PMID 17045662 Closed in the default model.

2779. Formation of Glycerol-3-Phosphate (MAR09958), EC 3.1.1.4
   Glycerol 2-Phosphate <-> sn-glycerol-3-phosphate  (cytosol)
   Evidence: PMID 182119, 3829393

2780. Transport of Nicotinate D-Ribonucleotide (MAR09840)
   nicotinate ribonucleotide [extracellular] -> nicotinate ribonucleotide [cytosol] Closed in the default model.

2781. MAR04275
   nicotinate ribonucleotide [cytosol] -> nicotinate ribonucleotide [nucleus] Closed in the default model.

2782. Transport of Orotidylic Acid (MAR09841)
   orotidine-5-phosphate [extracellular] <-> orotidine-5-phosphate [cytosol]

2783. Heme Transport by ABCg2 (MAR09899)
   ATP [cytosol] + H2O [cytosol] + heme [cytosol] -> ADP [cytosol] + H+ [cytosol] + heme [extracellular] + Pi [cytosol]
   Genes: ABCG2 Closed in the default model.

2784. Transport of L-Arginosuccinic Acid (MAR09911)
   argininosuccinate [cytosol] -> argininosuccinate [extracellular]

2785. Transport of Azelaic Acid (C08261, Azelate), Extracellular (MAR09929)
   azelaic acid [cytosol] <-> azelaic acid [extracellular]

2786. Secretion of 3-Methyl-Thio-Propionate (MAR09955), EC 3.1.1.3
   3-Methyl-Thio-Propionate [cytosol] -> 3-Methyl-Thio-Propionate [extracellular]
   Evidence: PMID 3899101, 3085650, 1770796, 3689352 Closed in the default model.

2787. Transport of Phenyl Lactate (MAR09960), EC 3.1.1.4
   H+ [cytosol] + Phenyllactate [cytosol] -> H+ [extracellular] + Phenyllactate [extracellular] Closed in the default model.

2788. Transport of 21-Hydroxypregnenolone, Active Transport (MAR09965), EC 3.1.1.4
   21-hydroxypregnenolone [cytosol] + ATP [cytosol] + H2O [cytosol] -> ADP [cytosol] + H+ [cytosol] + Pi [cytosol] + 21-hydroxypregnenolone [extracellular] Closed in the default model.

2789. Transport of 21-Hydroxypregnenolone, Diffusion (MAR09966), EC 3.1.1.4
   21-hydroxypregnenolone [cytosol] <-> 21-hydroxypregnenolone [extracellular]

2790. Transport of 3- (4-Hydroxyphenyl)Lactate (MAR09968), EC 3.1.1.4
   4-hydroxyphenyllactate [cytosol] + H+ [cytosol] <-> H+ [extracellular] + 4-hydroxyphenyllactate [extracellular]

2791. Transport of 3- (3-Hydroxy-Phenyl)Propionate Hydroxy Derivative Glucuronide into Urine (MAR09970), EC 3.1.1.4
   3-(3-Hydroxy-Phenyl)Propionate Hydroxy Derivative Glucuronide [cytosol] <-> 3-(3-Hydroxy-Phenyl)Propionate Hydroxy Derivative Glucuronide [extracellular]
   Evidence: PMID 11375750

2792. Transpot of 3-Hydroxypropionate (MAR09972), EC 3.1.1.4
   hydracrylate [cytosol] <-> hydracrylate [extracellular]

2793. Transport of 3-Methoxytyramine, Diffusion (MAR09976), EC 3.1.1.4
   3-methoxytyramine [cytosol] -> 3-methoxytyramine [extracellular] Closed in the default model.

2794. Transport of 3-Ureidoisobutyrate, Diffusion (MAR09977), EC 3.1.1.4
   3-ureidoisobutyrate [cytosol] -> 3-ureidoisobutyrate [extracellular] Closed in the default model.

2795. Diffusion of 4-Acetamidobutanoate (MAR09978), EC 3.1.1.4
   4-acetamidobutanoate [extracellular] <-> 4-acetamidobutanoate [cytosol]

2796. Transport of 4- (Trimethylammonio)Butanoate, Sodium Symport (MAR09979), EC 3.1.1.4
   gamma-butyrobetaine [cytosol] + Na+ [cytosol] -> Na+ [extracellular] + gamma-butyrobetaine [extracellular] Closed in the default model.

2797. Transport of 4- (Trimethylammonio)Butanoate, Proton Symport (MAR09980), EC 3.1.1.4
   gamma-butyrobetaine [cytosol] + H+ [cytosol] <-> H+ [extracellular] + gamma-butyrobetaine [extracellular]

2798. Transport of 5, 6-Dihydrouracil, Sodium Symport (MAR09983), EC 3.1.1.4
   5,6-Dihydrouracil [cytosol] + Na+ [cytosol] <-> Na+ [extracellular] + 5,6-Dihydrouracil [extracellular]

2799. Transport of 5, 6-Dihydrouracil, Diffusion (MAR09984), EC 3.1.1.4
   5,6-Dihydrouracil [cytosol] -> 5,6-Dihydrouracil [extracellular] Closed in the default model.

2800. Transport of 5(S)-HPETE, Active Transport (MAR09986), EC 3.1.1.4
   5(S)-HPETE [cytosol] + ATP [cytosol] + H2O [cytosol] -> ADP [cytosol] + H+ [cytosol] + Pi [cytosol] + 5(S)-HPETE [extracellular]
   Evidence: PMID 9831619, 5555776, 23104810 Closed in the default model.

2801. Transport of 5(S)-HPETE, Diffusion (MAR09987), EC 3.1.1.4
   5(S)-HPETE [cytosol] <-> 5(S)-HPETE [extracellular]

2802. D-Arabitol Transport via Diffusion (MAR09990), EC 3.1.1.4
   D-Arabitol [extracellular] -> D-Arabitol [cytosol] Closed in the default model.

2803. D-Arabitol Transport in via Proton Symporter (MAR09991), EC 3.1.1.4
   H+ [extracellular] + D-Arabitol [extracellular] <-> H+ [cytosol] + D-Arabitol [cytosol]

2804. Transport of N-Acetyl-L-Glutamate, Diffusion (MAR09993), EC 3.1.1.4
   N-acetyl-L-glutamate [cytosol] -> N-acetyl-L-glutamate [extracellular] Closed in the default model.

2805. Intra-Cellular Transport of Acetyl-Glycine (MAR09994), EC 3.1.1.4
   Acetyl-Glycine [mitochondria] <-> Acetyl-Glycine [cytosol]
   Evidence: PMID 24816252

2806. Extracellular Transport of Acetyl-Glycine (MAR09995), EC 3.1.1.4
   Acetyl-Glycine [cytosol] <-> Acetyl-Glycine [extracellular]
   Evidence: PMID 24816252

2807. Intracellular Transport of Acetyl-Lysine (MAR09997), EC 3.1.1.4
   Acetyl-L-Lysine [mitochondria] -> Acetyl-L-Lysine [cytosol] Closed in the default model.

2808. Transport of Acetyl-Lysine, Extracellular (MAR09996), EC 3.1.1.4
   Acetyl-L-Lysine [cytosol] -> Acetyl-L-Lysine [extracellular] Closed in the default model.

2809. Diffusion of N(2)-Acetyl-L-Ornithine (MAR09998), EC 3.1.1.4
   N-acetylornithine [cytosol] <-> N-acetylornithine [extracellular]

2810. Intra-Cellular Transport of Acetyl-Threonine (MAR09999), EC 3.1.1.4
   Acetyl-Threonine [mitochondria] -> Acetyl-Threonine [cytosol]
   Evidence: PMID 24816252 Closed in the default model.

2811. Extracellular Transport of Acetyl-Threonine (MAR10000), EC 3.1.1.4
   Acetyl-Threonine [cytosol] -> Acetyl-Threonine [extracellular]
   Evidence: PMID 24816252 Closed in the default model.

2812. Transport of Adipic Acid, Diffusion (MAR10001), EC 3.1.1.4
   Adipic Acid [cytosol] <-> Adipic Acid [extracellular]
   Evidence: PMID 20086080, 16829065, 19801636, 10446294

2813. Secretion of 2-Hydroxyadipic Acid (MAR10002), EC 3.1.1.4
   2-Hydroxyadipic Acid [cytosol] -> 2-Hydroxyadipic Acid [extracellular] Closed in the default model.

2814. Transport of Allantoin (MAR10003), EC 3.1.1.4
   allantoin [cytosol] <-> allantoin [extracellular]

2815. Transport of S-Adenosyl-L-Methionine, Paracellular Transport (MAR10004), EC 3.1.1.4
   SAM [cytosol] <-> SAM [extracellular]
   Evidence: PMID 15901349

2816. Secretion of 19-Hydroxyandrost-4-Ene-3, 17-Dione (MAR10005), EC 3.1.2.2
   19-Hydroxyandrost-4-Ene-3,17-Dione [cytosol] -> 19-Hydroxyandrost-4-Ene-3,17-Dione [extracellular] Closed in the default model.

2817. Transport of Biliverdin (MAR10006), EC 3.1.2.2
   biliverdin [cytosol] + Na+ [cytosol] -> Na+ [extracellular] + biliverdin [extracellular] Closed in the default model.

2818. (S)-2-Aminobutanoate (MAR10007), EC 3.1.2.2
   (S)-2-aminobutanoate [cytosol] <-> (S)-2-aminobutanoate [extracellular]

2819. Transport of N-Acetylmethionine, Extracellular (MAR10008), EC 3.1.4.2
   Na+ [cytosol] + N-acetylmethionine [cytosol] -> Na+ [extracellular] + N-acetylmethionine [extracellular]
   Genes: SLC13A3
   Evidence: PMID 15337171, 21554324 Closed in the default model.

2820. Transport of N-Acetylmethionine, Intracellular (MAR10009), EC 3.5.1.17
   N-acetylmethionine [cytosol] -> N-acetylmethionine [mitochondria]
   Evidence: PMID 15337171, 21554324 Closed in the default model.

2821. Transport of Lithocholate, Intracellular (MAR10012)
   lithocholate [endoplasmic reticulum] -> lithocholate [cytosol] Closed in the default model.

2822. Transport of Lithocholate, Intracellular (MAR10013)
   lithocholate [peroxisome] -> lithocholate [cytosol] Closed in the default model.

2823. Transport of Deoxycholate (MAR10014)
   3alpha,12alpha-dihydroxy-5beta-cholanate [cytosol] + ATP [cytosol] + H2O [cytosol] -> ADP [cytosol] + H+ [cytosol] + Pi [cytosol] + 3alpha,12alpha-dihydroxy-5beta-cholanate [extracellular]
   Genes: ABCB11 or ABCC3 or ABCC11

2824. Transport of 13(S)-HPODE, Active (MAR10016)
   13(S)-HPODE [cytosol] + ATP [cytosol] + H2O [cytosol] -> ADP [cytosol] + H+ [cytosol] + Pi [cytosol] + 13(S)-HPODE [extracellular]
   Evidence: PMID 9831619, 5555776, 23104810 Closed in the default model.

2825. Transport of 13(S)-HPODE, Diffusion (MAR10017)
   13(S)-HPODE [cytosol] <-> 13(S)-HPODE [extracellular]

2826. Transport of 5(S)-HETE, Active Transport (MAR10018)
   5(S)-HETE [cytosol] + ATP [cytosol] + H2O [cytosol] -> ADP [cytosol] + H+ [cytosol] + Pi [cytosol] + 5(S)-HETE [extracellular]
   Evidence: PMID 9831619, 5555776, 23104810 Closed in the default model.

2827. Transport of 5(S)-HETE, Diffusion (MAR10019)
   5(S)-HETE [cytosol] <-> 5(S)-HETE [extracellular]

2828. Transport of Taurodeoxycholate (MAR10020)
   ATP [cytosol] + H2O [cytosol] + taurodeoxycholate [cytosol] -> ADP [cytosol] + H+ [cytosol] + Pi [cytosol] + taurodeoxycholate [extracellular]
   Genes: ABCB11 or ABCC3 or ABCC11

2829. Transport of Prostaglandin A2, Intracellular (MAR10032)
   prostaglandin A2 [mitochondria] -> prostaglandin A2 [cytosol] Closed in the default model.

2830. Transport of Lipoxin A4, Proton Symport (MAR10136)
   H+ [cytosol] + lipoxin A4 [cytosol] <-> H+ [extracellular] + lipoxin A4 [extracellular]
   Evidence: PMID 7810593

2831. Transport of Lipoxin B4, Proton Symport (MAR10137)
   H+ [cytosol] + lipoxin B4 [cytosol] -> H+ [extracellular] + lipoxin B4 [extracellular]
   Evidence: PMID 7810593 Closed in the default model.

2832. Transport of Anandamide, Diffusion (MAR10140)
   anandamide [cytosol] <-> anandamide [extracellular]
   Evidence: PMID 15979096, 15930521

2833. Transport of 5, 6-EET, Active Transport (MAR10141)
   5,6-EET [cytosol] + ATP [cytosol] + H2O [cytosol] -> ADP [cytosol] + H+ [cytosol] + Pi [cytosol] + 5,6-EET [extracellular]
   Evidence: PMID 9831619, 5555776, 23104810 Closed in the default model.

2834. Transport of 5, 6-EET, Diffusion (MAR10142)
   5,6-EET [cytosol] <-> 5,6-EET [extracellular]

2835. Transport of 8, 9-EET, Diffusion (MAR10143)
   8,9-EET [cytosol] <-> 8,9-EET [extracellular]

2836. Transport of 8, 9-EET, Active Transport (MAR10144)
   8,9-EET [cytosol] + ATP [cytosol] + H2O [cytosol] -> ADP [cytosol] + H+ [cytosol] + Pi [cytosol] + 8,9-EET [extracellular]
   Evidence: PMID 9831619, 5555776, 23104810 Closed in the default model.

2837. Transport of 9 (10)-Epome, Active Transport (MAR10148)
   9(10)-EpOME [cytosol] + ATP [cytosol] + H2O [cytosol] -> ADP [cytosol] + H+ [cytosol] + Pi [cytosol] + 9(10)-EpOME [extracellular]
   Evidence: PMID 9831619, 5555776, 23104810 Closed in the default model.

2838. Transport of 9 (10)-Epome, Diffusion (MAR10149)
   9(10)-EpOME [cytosol] <-> 9(10)-EpOME [extracellular]

2839. Transport of 12 (13)-Epome, FATP (MAR10150)
   12(13)-EpOME [cytosol] + ATP [cytosol] + H2O [cytosol] -> ADP [cytosol] + H+ [cytosol] + Pi [cytosol] + 12(13)-EpOME [extracellular]
   Evidence: PMID 9831619, 5555776, 23104810 Closed in the default model.

2840. Transport of 12 (13)-Epome, Diffusion (MAR10151)
   12(13)-EpOME [cytosol] <-> 12(13)-EpOME [extracellular]

2841. Transport of 6-Oxo-Prostaglandin F1Alpha, Intracellular (MAR10153)
   6-oxo-prostaglandin F1alpha [endoplasmic reticulum] <-> 6-oxo-prostaglandin F1alpha [cytosol]

2842. Transport of 5Beta-Cholestane-3Alpha, 7Alpha, 12Alpha, 24S, 25-Pentol, Active Transport (MAR10155)
   ATP [cytosol] + H2O [cytosol] + 5beta-cholestane-3alpha,7alpha,12alpha,24s,25-pentol [cytosol] -> ADP [cytosol] + H+ [cytosol] + Pi [cytosol] + 5beta-cholestane-3alpha,7alpha,12alpha,24s,25-pentol [extracellular]
   Genes: ABCB11 or ABCC3 or ABCC11 Closed in the default model.

2843. Active Transport of 8-Dehydrocholesterol (MAR10157)
   ATP [cytosol] + H2O [cytosol] + 8-Dehydrocholesterol [cytosol] -> ADP [cytosol] + H+ [cytosol] + Pi [cytosol] + 8-Dehydrocholesterol [extracellular] Closed in the default model.

2844. Transport of 8-Dehydrocholesterol, Diffusion (MAR10158)
   8-Dehydrocholesterol [cytosol] -> 8-Dehydrocholesterol [extracellular] Closed in the default model.

2845. Transport of Acetyl-Alanine (MAR10159)
   N-acetyl-L-alanine [cytosol] -> N-acetyl-L-alanine [extracellular] Closed in the default model.

2846. Transport of N-Acetyl-L-Asparagine (MAR10160)
   N-acetyl-L-asparagine [cytosol] -> N-acetyl-L-asparagine [extracellular] Closed in the default model.

2847. Transport for Beta-Hydroxy-Beta-Methylbutyrate (MAR10161)
   beta-hydroxy-beta-methylbutyrate [cytosol] <-> beta-hydroxy-beta-methylbutyrate [extracellular]

2848. Transport of 6-Trans-Leukotriene B4, Active Transport (MAR10163)
   6-trans-LTB4 [cytosol] + ATP [cytosol] + H2O [cytosol] -> ADP [cytosol] + H+ [cytosol] + Pi [cytosol] + 6-trans-LTB4 [extracellular]
   Evidence: PMID 7966417

2849. Transport of Cis, Cis-11, 14-Eicosadienoyl Coenzyme A, Active Transport (MAR10166)
   ATP [cytosol] + H2O [cytosol] + Cis,Cis-11,14-Eicosadienoic Acid [cytosol] -> ADP [cytosol] + H+ [cytosol] + Pi [cytosol] + Cis,Cis-11,14-Eicosadienoic Acid [extracellular]
   Evidence: PMID 24653705, 9831619, 5555776, 23104810 Closed in the default model.

2850. Transport of Cis, Cis-11, 14-Eicosadienoyl Coenzyme A, Diffusion (MAR10167)
   Cis,Cis-11,14-Eicosadienoic Acid [cytosol] <-> Cis,Cis-11,14-Eicosadienoic Acid [extracellular]

2851. Transport of Androsterone Sulfate (MAR10169)
   androsterone sulfate [cytosol] <-> androsterone sulfate [extracellular]
   Evidence: PMID 20649839, 16317684

2852. Transport of 5, 12, 20-Trihete, Active Transport (MAR10170)
   5,12,20-TriHETE [cytosol] + ATP [cytosol] + H2O [cytosol] -> ADP [cytosol] + H+ [cytosol] + Pi [cytosol] + 5,12,20-TriHETE [extracellular]
   Evidence: PMID 7966417 Closed in the default model.

2853. Transport of Leukotriene B5, Active Transport (MAR10172)
   ATP [cytosol] + H2O [cytosol] + leukotriene B5 [cytosol] -> ADP [cytosol] + H+ [cytosol] + Pi [cytosol] + leukotriene B5 [extracellular]
   Evidence: PMID 7966417

2854. Intracellular Transport of Cortisone (MAR10175)
   cortisone [endoplasmic reticulum] -> cortisone [cytosol]
   Evidence: PMID 20649839, 16317684 Closed in the default model.

2855. Extracellular Transport of Cortisone (MAR10174)
   cortisone [cytosol] <-> cortisone [extracellular]
   Evidence: PMID 20649839, 16317684

2856. Transport of Dodecanedioic Acid by FATP (MAR10176)
   ATP [cytosol] + H2O [cytosol] + Dodecanedioic Acid [cytosol] -> ADP [cytosol] + H+ [cytosol] + Pi [cytosol] + Dodecanedioic Acid [extracellular]
   Evidence: PMID 24653705, 9831619, 5555776, 23104810 Closed in the default model.

2857. Transport of Dodecanedioic Acid by Diffusion (MAR10177)
   Dodecanedioic Acid [cytosol] <-> Dodecanedioic Acid [extracellular]

2858. Transport of N-Formimidoyl-L-Glutamate (MAR10355)
   N-formimino-L-glutamate [cytosol] -> N-formimino-L-glutamate [extracellular] Closed in the default model.

2859. Transport of Galactitol (MAR10356)
   galactitol [cytosol] <-> galactitol [extracellular]

2860. Transport of Glycerol-2-Phosphate (MAR10359)
   2 H+ [cytosol] + Glycerol 2-Phosphate [cytosol] -> 2 H+ [extracellular] + Glycerol 2-Phosphate [extracellular] Closed in the default model.

2861. Transport of Methylmalonate, Antiport with Phsophate (MAR10366)
   methylmalonate [cytosol] + Pi [extracellular] -> Pi [cytosol] + methylmalonate [extracellular]
   Evidence: PMID 18213522 Closed in the default model.

2862. Transport of Hexadecanediocacid by FATP (MAR10368)
   ATP [cytosol] + H2O [cytosol] + Hexadecanediocacid [cytosol] -> ADP [cytosol] + H+ [cytosol] + Pi [cytosol] + Hexadecanediocacid [extracellular]
   Evidence: PMID 24653705, 9831619, 5555776, 23104810 Closed in the default model.

2863. Transport of Hexadecanediocacid by Diffusion (MAR10369)
   Hexadecanediocacid [cytosol] <-> Hexadecanediocacid [extracellular]
   Evidence: PMID 10331655, 11478366

2864. Transport of Homogentisate (MAR10370)
   homogentisate [cytosol] <-> homogentisate [extracellular]

2865. Transport of Homocitrulline (MAR10372)
   Homocitrulline [cytosol] <-> Homocitrulline [extracellular]

2866. 3- (3-Hydroxyphenyl)Propionate Transport via Proton Symport, Reversible into Caco 2 Cells (MAR10373)
   H+ [extracellular] + 3-(3-Hydroxy-Phenyl)Propionate [extracellular] <-> H+ [cytosol] + 3-(3-Hydroxy-Phenyl)Propionate [cytosol]
   Evidence: PMID 15479001, 12663291, 12739169

2867. Transport of Hexanoate, Peroxisome (MAR10376)
   hexanoyl-CoA [peroxisome] -> hexanoyl-CoA [cytosol] Closed in the default model.

2868. MAR00169
   hexanoyl-CoA [cytosol] <-> hexanoyl-CoA [mitochondria]
   Genes: DBI

2869. Transport of Hexanoate, Cytosol (MAR10375)
   hexanoyl-CoA [cytosol] <-> hexanoyl-CoA [extracellular]

2870. Transport of W-Carboxy Leukotriene B4, Active Transport (MAR10380)
   20-COOH-LTB4 [cytosol] + ATP [cytosol] + H2O [cytosol] -> ADP [cytosol] + H+ [cytosol] + Pi [cytosol] + 20-COOH-LTB4 [extracellular]
   Evidence: PMID 7966417 Closed in the default model.

2871. Transport of W-Hydroxyl Leukotriene B4, Intracellular Transport (MAR10382)
   20-OH-LTB4 [endoplasmic reticulum] + ATP [endoplasmic reticulum] + H2O [endoplasmic reticulum] -> 20-OH-LTB4 [cytosol] + ADP [endoplasmic reticulum] + H+ [endoplasmic reticulum] + Pi [endoplasmic reticulum]
   Evidence: PMID 7966417 Closed in the default model.

2872. Transport of W-Hydroxyl Leukotriene B4, Active Transport (MAR10381)
   20-OH-LTB4 [cytosol] + ATP [cytosol] + H2O [cytosol] -> ADP [cytosol] + H+ [cytosol] + Pi [cytosol] + 20-OH-LTB4 [extracellular]
   Evidence: PMID 7966417 Closed in the default model.

2873. Transport of L-Pipecolic Acid by Sodium Symport, Extracellular (MAR10384)
   Na+ [cytosol] + L-pipecolate [cytosol] <-> Na+ [extracellular] + L-pipecolate [extracellular]
   Evidence: PMID 7464982

2874. Transport of L-Pipecolic Acid by Sodium Symport, Intracellular (MAR10385)
   Na+ [cytosol] + L-pipecolate [cytosol] <-> L-pipecolate [peroxisome] + Na+ [peroxisome]
   Evidence: PMID 7464982

2875. Transport of Lathosterol, Energy Dependant (MAR10386)
   ATP [cytosol] + H2O [cytosol] + lathosterol [cytosol] -> ADP [cytosol] + H+ [cytosol] + Pi [cytosol] + lathosterol [extracellular] Closed in the default model.

2876. Transport of Lathosterol, Diffusion (MAR10387)
   lathosterol [cytosol] <-> lathosterol [extracellular]